Pathway: Glycerophospholipid metabolism - Acinetobacter baumannii BJAB0868
KEGG pathway abaj00564
Organism: Acinetobacter baumannii BJAB0868 (Prokaryotes > Bacteria > other Gammaproteobacteria > Acinetobacter)
Derived from the reference map by orthology, which does not show that the pathway is active here.
Only part of this genome's gene assignments is listed here.
Class: Metabolism > Lipid metabolism

Phosphatidylethanolamine (PE) biosynthesis, PA => PS => PE (module M00093, complete in this genome)
1) Phosphatidate => CDP-diacylglycerol. CTP + Phosphatidate <=> Diphosphate + CDP-diacylglycerol (R01799, EC 2.7.7.41). Catalysed by phosphatidate cytidylyltransferase: BJAB0868_02231.
2) CDP-diacylglycerol => Phosphatidylserine. CDP-diacylglycerol + L-Serine <=> CMP + Phosphatidylserine (R01800, EC 2.7.8.8). Catalysed by CDP-diacylglycerol---serine O-phosphatidyltransferase: BJAB0868_03262.
3) Phosphatidylserine => Phosphatidylethanolamine. Phosphatidylserine <=> Phosphatidylethanolamine + CO2 (R02055, EC 4.1.1.65). Catalysed by phosphatidylserine decarboxylase: BJAB0868_03629.

Further reactions
1,2-Diacyl-sn-glycerol => Phosphatidate. ATP + 1,2-Diacyl-sn-glycerol <=> ADP + Phosphatidate (R02240, EC 2.7.1.107). Catalysed by diacylglycerol kinase (ATP): BJAB0868_02878.
Phosphatidylcholine => Choline phosphate + 1,2-Diacyl-sn-glycerol. Phosphatidylcholine + H2O <=> 1,2-Diacyl-sn-glycerol + Choline phosphate (R01312, EC 3.1.4.3). Catalysed by phospholipase C: BJAB0868_00081, BJAB0868_02287.
Phosphatidylcholine => 1-Acyl-sn-glycero-3-phosphocholine. Phosphatidylcholine + H2O <=> 1-Acyl-sn-glycero-3-phosphocholine + Fatty acid (R01315, EC 3.1.1.4). Catalysed by phospholipase A1/A2: BJAB0868_02169.
Phosphatidylcholine => 2-Acyl-sn-glycero-3-phosphocholine. Phosphatidylcholine + H2O <=> 2-Acyl-sn-glycero-3-phosphocholine + Fatty acid (R01316, EC 3.1.1.32). Catalysed by phospholipase A1/A2: BJAB0868_02169.
sn-Glycero-3-phosphocholine => sn-Glycerol 3-phosphate + Choline. sn-Glycero-3-phosphocholine + H2O <=> Choline + sn-Glycerol 3-phosphate (R01030, EC 3.1.4.46). Catalysed by glycerophosphoryl diester phosphodiesterase: BJAB0868_02876, BJAB0868_03174.
sn-Glycerol 3-phosphate <=> Glycerone phosphate. sn-Glycerol 3-phosphate + NAD+ <=> Glycerone phosphate + NADH + H+ (R00842, EC 1.1.1.94). Catalysed by glycerol-3-phosphate dehydrogenase (NAD(P)+): BJAB0868_02497.
sn-Glycerol 3-phosphate <=> Glycerone phosphate. sn-Glycerol 3-phosphate + NADP+ <=> Glycerone phosphate + NADPH + H+ (R00844, EC 1.1.1.94). Catalysed by glycerol-3-phosphate dehydrogenase (NAD(P)+): BJAB0868_02497.
sn-Glycerol 3-phosphate <=> Glycerone phosphate. sn-Glycerol 3-phosphate + FAD <=> Glycerone phosphate + FADH2 (R00848, EC 1.1.5.3). Catalysed by glycerol-3-phosphate dehydrogenase: BJAB0868_02889.
sn-Glycerol 3-phosphate => 1-Acyl-sn-glycerol 3-phosphate. sn-Glycerol 3-phosphate + Acyl-CoA <=> 1-Acyl-sn-glycerol 3-phosphate + CoA (R00851, EC 2.3.1.15). Catalysed by glycerol-3-phosphate O-acyltransferase: BJAB0868_03335.
Phosphatidylserine => 2-Acyl-sn-glycero-3-phosphoserine. Phosphatidylserine + H2O <=> 2-Acyl-sn-glycero-3-phosphoserine + Fatty acid (R04034, EC 3.1.1.32). Catalysed by phospholipase A1/A2: BJAB0868_02169.
Phosphatidylethanolamine => Ethanolamine phosphate + 1,2-Diacyl-sn-glycerol. Phosphatidylethanolamine + H2O <=> 1,2-Diacyl-sn-glycerol + Ethanolamine phosphate (R02052, EC 3.1.4.3). Catalysed by phospholipase C: BJAB0868_00081, BJAB0868_02287.
Ethanolamine <=> Acetaldehyde. Ethanolamine <=> Acetaldehyde + Ammonia (R00749, EC 4.3.1.7). Catalysed by ethanolamine ammonia-lyase large subunit: BJAB0868_02342; ethanolamine ammonia-lyase small subunit: BJAB0868_02343.
Phosphatidylethanolamine => 1-Acyl-sn-glycero-3-phosphoethanolamine. Phosphatidylethanolamine + H2O <=> 1-Acyl-sn-glycero-3-phosphoethanolamine + Fatty acid (R02053, EC 3.1.1.4). Catalysed by phospholipase A1/A2: BJAB0868_02169.
sn-Glycero-3-phosphoethanolamine => Ethanolamine + sn-Glycerol 3-phosphate. sn-Glycero-3-phosphoethanolamine + H2O <=> Ethanolamine + sn-Glycerol 3-phosphate (R01470, EC 3.1.4.46). Catalysed by glycerophosphoryl diester phosphodiesterase: BJAB0868_02876, BJAB0868_03174.
Phosphatidylethanolamine => 2-Acyl-sn-glycero-3-phosphoethanolamine. Phosphatidylethanolamine + H2O <=> 2-Acyl-sn-glycero-3-phosphoethanolamine + Fatty acid (R02054, EC 3.1.1.32). Catalysed by phospholipase A1/A2: BJAB0868_02169.
CDP-diacylglycerol => Phosphatidylglycerophosphate. CDP-diacylglycerol + sn-Glycerol 3-phosphate <=> CMP + Phosphatidylglycerophosphate (R01801, EC 2.7.8.5). Catalysed by CDP-diacylglycerol---glycerol-3-phosphate 3-phosphatidyltransferase: BJAB0868_00375.
Phosphatidylglycerophosphate => Phosphatidylglycerol. Phosphatidylglycerophosphate + H2O <=> Phosphatidylglycerol + Orthophosphate (R02029, EC 3.1.3.27). Catalysed by phosphatidylglycerophosphatase A: BJAB0868_03642; phosphatidylglycerophosphatase B: BJAB0868_02952.
Phosphatidylglycerol => 1,2-Diacyl-sn-glycerol + 1,2-Diacyl-sn-glycerol. Phosphatidylglycerol + H2O <=> 1,2-Diacyl-sn-glycerol + sn-Glycerol 3-phosphate (R02027, EC 3.1.4.3). Catalysed by phospholipase C: BJAB0868_00081, BJAB0868_02287.
Phosphatidylglycerol => Cardiolipin. Phosphatidylglycerol + Phosphatidylethanolamine <=> Cardiolipin + Ethanolamine (R11062, EC 2.7.8.-). Catalysed by cardiolipin synthase C: BJAB0868_03235.

Modules complete in this genome
Phosphatidylethanolamine (PE) biosynthesis, PA => PS => PE (M00093)
